A KEGG organism pathway
Organism: Sorangium cellulosum So0157-2 (Prokaryotes > Bacteria > Myxococcota > Sorangium) (part 1 of 2)
The steps and any description are KEGG's general ones. This genome's genes are matched to them by orthology.

## Reaction sequence 1
1) beta-D-Glucose 6-phosphate <=> D-Glucono-1,5-lactone 6-phosphate. beta-D-Glucose 6-phosphate + NADP+ <=> D-Glucono-1,5-lactone 6-phosphate + NADPH + H+ (R02736, EC 1.1.1.363, 1.1.1.49). Catalysed by glucose-6-phosphate 1-dehydrogenase: SCE1572_26325. Alternatively: beta-D-Glucose 6-phosphate + NAD+ <=> D-Glucono-1,5-lactone 6-phosphate + NADH + H+ (R10907, EC 1.1.1.363). Catalysed by glucose-6-phosphate 1-dehydrogenase: SCE1572_26325.
2) D-Glucono-1,5-lactone 6-phosphate <=> 6-Phospho-D-gluconate. D-Glucono-1,5-lactone 6-phosphate + H2O <=> 6-Phospho-D-gluconate (R02035, EC 3.1.1.31). Catalysed by 6-phosphogluconolactonase: SCE1572_26315; 6-phosphogluconolactonase: SCE1572_35935, SCE1572_38990.
3) 6-Phospho-D-gluconate <=> D-Ribulose 5-phosphate. 6-Phospho-D-gluconate + NADP+ <=> D-Ribulose 5-phosphate + CO2 + NADPH + H+ (R01528, EC 1.1.1.44). Catalysed by 6-phosphogluconate dehydrogenase: SCE1572_21470, SCE1572_35840. Alternatively: 6-Phospho-D-gluconate + NAD+ <=> D-Ribulose 5-phosphate + CO2 + NADH + H+ (R10221, EC 1.1.1.343). Catalysed by 6-phosphogluconate dehydrogenase: SCE1572_21470, SCE1572_35840.
4) D-Ribulose 5-phosphate <=> D-Xylulose 5-phosphate (R01529, EC 5.1.3.1). Catalysed by ribulose-phosphate 3-epimerase: SCE1572_47590.
5) From the product of step 3: D-Ribulose 5-phosphate <=> D-Ribose 5-phosphate. D-Ribose 5-phosphate <=> D-Ribulose 5-phosphate (R01056, EC 5.3.1.6). Catalysed by ribose 5-phosphate isomerase A: SCE1572_10960.
6) D-Ribose 5-phosphate + D-Xylulose 5-phosphate <=> Sedoheptulose 7-phosphate + D-Glyceraldehyde 3-phosphate. Sedoheptulose 7-phosphate + D-Glyceraldehyde 3-phosphate <=> D-Ribose 5-phosphate + D-Xylulose 5-phosphate (R01641, EC 2.2.1.1). Catalysed by transketolase: SCE1572_24015.
7) Sedoheptulose 7-phosphate + D-Glyceraldehyde 3-phosphate <=> D-Erythrose 4-phosphate + D-Fructose 6-phosphate (R08575, EC 2.2.1.2). Catalysed by transaldolase: SCE1572_00125, SCE1572_09605, SCE1572_21785, SCE1572_24555.
8) D-Erythrose 4-phosphate + D-Xylulose 5-phosphate <=> D-Fructose 6-phosphate + D-Glyceraldehyde 3-phosphate. D-Fructose 6-phosphate + D-Glyceraldehyde 3-phosphate <=> D-Erythrose 4-phosphate + D-Xylulose 5-phosphate (R01067, EC 2.2.1.1). Catalysed by transketolase: SCE1572_24015.
9) D-Fructose 6-phosphate <=> alpha-D-Glucose 6-phosphate. alpha-D-Glucose 6-phosphate <=> D-Fructose 6-phosphate (R13199, EC 5.3.1.9). Catalysed by glucose-6-phosphate isomerase: pgi (SCE1572_33885).
10) alpha-D-Glucose 6-phosphate <=> beta-D-Glucose 6-phosphate (R02739, EC 5.3.1.9). Catalysed by glucose-6-phosphate isomerase: pgi.

## Reaction sequence 2
1) Phosphoenolpyruvate + CO2 <=> Oxaloacetate. Orthophosphate + Oxaloacetate <=> H2O + Phosphoenolpyruvate + CO2 (R00345, EC 4.1.1.31). Catalysed by phosphoenolpyruvate carboxylase: SCE1572_20775.
2) Oxaloacetate <=> (S)-Malate. (S)-Malate + NAD+ <=> Oxaloacetate + NADH + H+ (R00342, EC 1.1.1.37). Catalysed by malate dehydrogenase: SCE1572_07600.

## Reaction sequence 3 (genes listed for only part of it)
1) CO2 + D-Ribulose 1,5-bisphosphate <=> 3-Phospho-D-glycerate. Reaction R00024. No gene is listed for this step.
2) 3-Phospho-D-glycerate <=> 3-Phospho-D-glyceroyl phosphate. ATP + 3-Phospho-D-glycerate <=> ADP + 3-Phospho-D-glyceroyl phosphate (R01512, EC 2.7.2.3). Catalysed by phosphoglycerate kinase: pgk (SCE1572_42725).
3) 3-Phospho-D-glyceroyl phosphate <=> D-Glyceraldehyde 3-phosphate. D-Glyceraldehyde 3-phosphate + Orthophosphate + NAD+ <=> 3-Phospho-D-glyceroyl phosphate + NADH + H+ (R01061, EC 1.2.1.12). Catalysed by glyceraldehyde 3-phosphate dehydrogenase (phosphorylating): gapA (SCE1572_29010), gapA (SCE1572_42730).
4) D-Glyceraldehyde 3-phosphate <=> Glycerone phosphate (R01015, EC 5.3.1.1). Catalysed by triosephosphate isomerase (TIM): tpiA (SCE1572_42720).
5) D-Glyceraldehyde 3-phosphate + Glycerone phosphate <=> D-Fructose 1,6-bisphosphate. D-Fructose 1,6-bisphosphate <=> Glycerone phosphate + D-Glyceraldehyde 3-phosphate (R01068, EC 4.1.2.13). Catalysed by fructose-bisphosphate aldolase, class II: SCE1572_11670; fructose-bisphosphate aldolase, class I: SCE1572_15435.
6) D-Fructose 1,6-bisphosphate <=> D-Fructose 6-phosphate. D-Fructose 1,6-bisphosphate + H2O <=> D-Fructose 6-phosphate + Orthophosphate (R00762, EC 3.1.3.11). Catalysed by fructose-1,6-bisphosphatase I: SCE1572_15430; fructose-1,6-bisphosphatase III: SCE1572_49690.
7) D-Fructose 6-phosphate + D-Glyceraldehyde 3-phosphate <=> D-Erythrose 4-phosphate + D-Xylulose 5-phosphate. Reaction R01067 (SCE1572_24015), as in step 8 of reaction sequence 1.
8) D-Erythrose 4-phosphate + Glycerone phosphate <=> Sedoheptulose 1,7-bisphosphate. Sedoheptulose 1,7-bisphosphate <=> Glycerone phosphate + D-Erythrose 4-phosphate (R01829, EC 4.1.2.13). Catalysed by fructose-bisphosphate aldolase, class II: SCE1572_11670; fructose-bisphosphate aldolase, class I: SCE1572_15435.
9) From the product of step 7: D-Erythrose 4-phosphate + D-Fructose 6-phosphate <=> Sedoheptulose 7-phosphate + D-Glyceraldehyde 3-phosphate. Reaction R08575 (SCE1572_00125, SCE1572_09605, SCE1572_21785, SCE1572_24555), as in step 7 of reaction sequence 1.
10) From the product of step 8: Sedoheptulose 1,7-bisphosphate <=> Sedoheptulose 7-phosphate. Reaction R01845. No gene is listed for this step.
11) Sedoheptulose 7-phosphate + D-Glyceraldehyde 3-phosphate <=> D-Ribose 5-phosphate + D-Xylulose 5-phosphate. Reaction R01641 (SCE1572_24015), as in step 6 of reaction sequence 1.
12) D-Ribose 5-phosphate <=> D-Ribulose 5-phosphate. Reaction R01056 (SCE1572_10960), as in step 5 of reaction sequence 1.
13) From the product of step 11: D-Xylulose 5-phosphate <=> D-Ribulose 5-phosphate. Reaction R01529 (SCE1572_47590), as in step 4 of reaction sequence 1.
14) D-Ribulose 5-phosphate <=> D-Ribulose 1,5-bisphosphate. Reaction R01523. No gene is listed for this step.

## Reaction sequence 4 (genes listed for only part of it)
1) Acetyl-CoA <=> Pyruvate. Reaction R01196 or R10866. No gene is listed for this step.
2) Pyruvate <=> Phosphoenolpyruvate. ATP + Pyruvate + H2O <=> AMP + Phosphoenolpyruvate + Orthophosphate (R00199, EC 2.7.9.2). Catalysed by pyruvate, water dikinase: SCE1572_36555. Alternatively: ATP + Pyruvate + Orthophosphate <=> AMP + Phosphoenolpyruvate + Diphosphate (R00206, EC 2.7.9.1). Catalysed by pyruvate, orthophosphate dikinase: SCE1572_43630.
3) Phosphoenolpyruvate <=> Oxaloacetate. Reaction R00345 (SCE1572_20775), as in step 1 of reaction sequence 2.
4) Oxaloacetate <=> (S)-Malate. Reaction R00342 (SCE1572_07600), as in step 2 of reaction sequence 2.
5) (S)-Malate <=> Fumarate. (S)-Malate <=> Fumarate + H2O (R01082, EC 4.2.1.2). Catalysed by fumarate hydratase, class I: SCE1572_02750; fumarate hydratase, class II: fumC (SCE1572_51595).
6) Fumarate <=> Succinate. Quinone + Succinate <=> Hydroquinone + Fumarate (R02164, EC 1.3.5.1). Catalysed by succinate dehydrogenase flavoprotein subunit: sdhA (SCE1572_38905), sdhA (SCE1572_48440); succinate dehydrogenase iron-sulfur subunit: SCE1572_38910, sdhB (SCE1572_48445); succinate dehydrogenase cytochrome b subunit: SCE1572_38900, SCE1572_48435.
7) Succinate <=> Succinyl-CoA. ATP + Succinate + CoA <=> ADP + Orthophosphate + Succinyl-CoA (R00405, EC 6.2.1.5). Catalysed by succinyl-CoA synthetase alpha subunit: SCE1572_51650; succinyl-CoA synthetase beta subunit: sucC (SCE1572_51655).
8) Succinyl-CoA <=> 2-Oxoglutarate. Reaction R01197. No gene is listed for this step.
9) 2-Oxoglutarate <=> Isocitrate. Isocitrate + NADP+ <=> 2-Oxoglutarate + CO2 + NADPH + H+ (R00267, EC 1.1.1.42). Catalysed by isocitrate dehydrogenase: SCE1572_07450.
10) Isocitrate <=> cis-Aconitate. Isocitrate <=> cis-Aconitate + H2O (R01900, EC 4.2.1.3). Catalysed by aconitate hydratase: SCE1572_23575, SCE1572_47380.
11) cis-Aconitate <=> Citrate. Citrate <=> cis-Aconitate + H2O (R01325, EC 4.2.1.3). Catalysed by aconitate hydratase: SCE1572_23575, SCE1572_47380.
12) Citrate <=> (3S)-Citryl-CoA. Reaction R01322. No gene is listed for this step.
13) (3S)-Citryl-CoA <=> Oxaloacetate + Acetyl-CoA. Reaction R00354. No gene is listed for this step.

## Reaction sequence 5 (genes listed for only part of it)
1) Acetyl-CoA <=> Acetoacetyl-CoA. 2 Acetyl-CoA <=> CoA + Acetoacetyl-CoA (R00238, EC 2.3.1.16, 2.3.1.9). Catalysed by acetyl-CoA C-acetyltransferase: SCE1572_41455, SCE1572_44230; acetyl-CoA acyltransferase: fadI (SCE1572_00285), SCE1572_43690.
2) Acetoacetyl-CoA <=> (R)-3-Hydroxybutanoyl-CoA. Reaction R01977. No gene is listed for this step.
3) (R)-3-Hydroxybutanoyl-CoA <=> Crotonoyl-CoA. (R)-3-Hydroxybutanoyl-CoA <=> Crotonoyl-CoA + H2O (R03027, EC 4.2.1.55). Catalysed by 3-hydroxybutyryl-CoA dehydratase: SCE1572_48670.
4) Crotonoyl-CoA <=> (2S)-Ethylmalonyl-CoA. Reaction R09291. No gene is listed for this step.
5) (2S)-Ethylmalonyl-CoA <=> (2R)-Ethylmalonyl-CoA (R09979, EC 5.1.99.1). Catalysed by methylmalonyl-CoA/ethylmalonyl-CoA epimerase: SCE1572_16755.
6) (2R)-Ethylmalonyl-CoA <=> (2S)-Methylsuccinyl-CoA. Reaction R09292. No gene is listed for this step.
7) (2S)-Methylsuccinyl-CoA <=> 2-Methylfumaryl-CoA. (2S)-Methylsuccinyl-CoA + Electron-transferring flavoprotein <=> 2-Methylfumaryl-CoA + Reduced electron-transferring flavoprotein (R09293, EC 1.3.8.12). Catalysed by (2S)-methylsuccinyl-CoA dehydrogenase: SCE1572_04065.
8) 2-Methylfumaryl-CoA <=> L-erythro-3-Methylmalyl-CoA. L-erythro-3-Methylmalyl-CoA <=> 2-Methylfumaryl-CoA + H2O (R05076, EC 4.2.1.148). Catalysed by 2-methylfumaryl-CoA hydratase: SCE1572_04070.
9) L-erythro-3-Methylmalyl-CoA <=> Propanoyl-CoA + Glyoxylate. Reaction R00934. No gene is listed for this step.
10) Glyoxylate <=> L-Malyl-CoA. Reaction R00473. No gene is listed for this step.
11) L-Malyl-CoA <=> (S)-Malate. Reaction R10612. No gene is listed for this step.
12) From the product of step 9: Propanoyl-CoA <=> (S)-Methylmalonyl-CoA. ATP + Propanoyl-CoA + HCO3- <=> ADP + Orthophosphate + (S)-Methylmalonyl-CoA (R01859, EC 6.4.1.3). Catalysed by propionyl-CoA carboxylase beta subunit: SCE1572_42325.
13) (S)-Methylmalonyl-CoA <=> (R)-Methylmalonyl-CoA. (R)-Methylmalonyl-CoA <=> (S)-Methylmalonyl-CoA (R02765, EC 5.1.99.1). Catalysed by methylmalonyl-CoA/ethylmalonyl-CoA epimerase: SCE1572_16755.
14) (R)-Methylmalonyl-CoA <=> Succinyl-CoA (R00833, EC 5.4.99.2). Catalysed by methylmalonyl-CoA mutase: SCE1572_16760; methylmalonyl-CoA mutase, N-terminal domain: SCE1572_43660; methylmalonyl-CoA mutase, C-terminal domain: SCE1572_10470.

## Reaction sequence 6 (genes listed for only part of it)
1) Oxaloacetate + Acetyl-CoA <=> Citrate. Citrate + CoA <=> Acetyl-CoA + H2O + Oxaloacetate (R00351, EC 2.3.3.1). Catalysed by citrate synthase: SCE1572_10850, SCE1572_10855, gltA (SCE1572_48345).
2) Citrate <=> cis-Aconitate. Reaction R01325 (SCE1572_23575, SCE1572_47380), as in step 11 of reaction sequence 4.
3) cis-Aconitate <=> Isocitrate. Reaction R01900 (SCE1572_23575, SCE1572_47380), as in step 10 of reaction sequence 4.
4) Isocitrate <=> Oxalosuccinate. Isocitrate + NADP+ <=> Oxalosuccinate + NADPH + H+ (R01899, EC 1.1.1.42). Catalysed by isocitrate dehydrogenase: SCE1572_07450.
5) Oxalosuccinate <=> 2-Oxoglutarate. Oxalosuccinate <=> 2-Oxoglutarate + CO2 (R00268, EC 1.1.1.42). Catalysed by isocitrate dehydrogenase: SCE1572_07450.
6) 2-Oxoglutarate <=> L-Glutamate. L-Glutamate + NADP+ + H2O <=> 2-Oxoglutarate + Ammonia + NADPH + H+ (R00248, EC 1.4.1.13, 1.4.1.3, 1.4.1.4). Catalysed by glutamate dehydrogenase (NAD(P)+): SCE1572_26015, SCE1572_37310; glutamate dehydrogenase (NADP+): SCE1572_06880; glutamate synthase (NADPH) small chain: gltD (SCE1572_30765).
7) L-Glutamate <=> L-threo-3-Methylaspartate. Reaction R00262. No gene is listed for this step.
8) L-threo-3-Methylaspartate <=> Mesaconate. Reaction R03696. No gene is listed for this step.
9) Mesaconate <=> 2-Methylfumaryl-CoA. Reaction R10904. No gene is listed for this step.
10) 2-Methylfumaryl-CoA <=> L-erythro-3-Methylmalyl-CoA. Reaction R05076 (SCE1572_04070), as in step 8 of reaction sequence 5.
11) L-erythro-3-Methylmalyl-CoA <=> Glyoxylate. Reaction R00934. No gene is listed for this step.
12) Glyoxylate + Acetyl-CoA <=> L-Malyl-CoA. Reaction R00473. No gene is listed for this step.
13) L-Malyl-CoA <=> (S)-Malate. Reaction R10612. No gene is listed for this step.
14) (S)-Malate <=> Oxaloacetate. Reaction R00342 (SCE1572_07600), as in step 2 of reaction sequence 2.

## Reaction sequence 7 (genes listed for only part of it)
1) Glycine <=> L-Serine. 5,10-Methylenetetrahydrofolate + Glycine + H2O <=> Tetrahydrofolate + L-Serine (R00945, EC 2.1.2.1). Catalysed by glycine hydroxymethyltransferase: SCE1572_39085.
2) L-Serine <=> Hydroxypyruvate. L-Serine + Glyoxylate <=> Hydroxypyruvate + Glycine (R00588, EC 2.6.1.45). Catalysed by alanine-glyoxylate transaminase / serine-glyoxylate transaminase / serine-pyruvate transaminase: SCE1572_03275.
3) Hydroxypyruvate <=> D-Glycerate. Reaction R01388. No gene is listed for this step.
4) D-Glycerate <=> 2-Phospho-D-glycerate. D-Glycerate + ATP <=> 2-Phospho-D-glycerate + ADP (R08572, EC 2.7.1.165). Catalysed by glycerate 2-kinase: SCE1572_18220.
5) 2-Phospho-D-glycerate <=> Phosphoenolpyruvate. 2-Phospho-D-glycerate <=> Phosphoenolpyruvate + H2O (R00658, EC 4.2.1.11). Catalysed by enolase 1/2/3: eno (SCE1572_44425).
6) Phosphoenolpyruvate <=> Oxaloacetate. Reaction R00345 (SCE1572_20775), as in step 1 of reaction sequence 2.
7) Oxaloacetate <=> (S)-Malate. Reaction R00342 (SCE1572_07600), as in step 2 of reaction sequence 2.
8) (S)-Malate <=> L-Malyl-CoA. Reaction R01256. No gene is listed for this step.
9) L-Malyl-CoA <=> Glyoxylate. Reaction R00473. No gene is listed for this step.
10) Glyoxylate <=> Glycine. Reaction R00588 (SCE1572_03275), as in step 2 of reaction sequence 7.

## Reaction sequence 8 (genes listed for only part of it)
1) D-Galacturonate <=> D-Tagaturonate. Reaction R01983. No gene is listed for this step.
2) D-Tagaturonate <=> D-Altronate. D-Altronate + NAD+ <=> D-Tagaturonate + NADH + H+ (R02555, EC 1.1.1.58). Catalysed by tagaturonate reductase: SCE1572_49220.
3) D-Altronate <=> 2-Dehydro-3-deoxy-D-gluconate. D-Altronate <=> 2-Dehydro-3-deoxy-D-gluconate + H2O (R01540, EC 4.2.1.7). Catalysed by altronate hydrolase: SCE1572_49210.
4) 2-Dehydro-3-deoxy-D-gluconate <=> 2-Dehydro-3-deoxy-6-phospho-D-gluconate. ATP + 2-Dehydro-3-deoxy-D-gluconate <=> ADP + 2-Dehydro-3-deoxy-6-phospho-D-gluconate (R01541, EC 2.7.1.45). Catalysed by 2-dehydro-3-deoxygluconokinase: SCE1572_20575, SCE1572_31455.
5) 2-Dehydro-3-deoxy-6-phospho-D-gluconate <=> Pyruvate + D-Glyceraldehyde 3-phosphate. 2-Dehydro-3-deoxy-6-phospho-D-gluconate <=> D-Glyceraldehyde 3-phosphate + Pyruvate (R05605, EC 4.1.2.14). Catalysed by 2-dehydro-3-deoxyphosphogluconate aldolase / (4S)-4-hydroxy-2-oxoglutarate aldolase: SCE1572_20580, SCE1572_31450.

## Reaction sequence 9 (genes listed for only part of it)
1) L-Aspartate <=> 4-Phospho-L-aspartate. ATP + L-Aspartate <=> ADP + 4-Phospho-L-aspartate (R00480, EC 2.7.2.4). Catalysed by aspartate kinase: SCE1572_15160, SCE1572_37515, SCE1572_52300.
2) 4-Phospho-L-aspartate <=> L-Aspartate 4-semialdehyde. L-Aspartate 4-semialdehyde + Orthophosphate + NADP+ <=> 4-Phospho-L-aspartate + NADPH + H+ (R02291, EC 1.2.1.11). Catalysed by aspartate-semialdehyde dehydrogenase: SCE1572_32850.
3) L-Aspartate 4-semialdehyde <=> L-2,4-Diaminobutanoate. L-Glutamate + L-Aspartate 4-semialdehyde <=> 2-Oxoglutarate + L-2,4-Diaminobutanoate (R06977, EC 2.6.1.76). Catalysed by diaminobutyrate-2-oxoglutarate transaminase: SCE1572_25070, SCE1572_25075, SCE1572_48180.
4) L-2,4-Diaminobutanoate <=> N(gamma)-Acetyldiaminobutyrate. Reaction R06978. No gene is listed for this step.
5) N(gamma)-Acetyldiaminobutyrate <=> Ectoine. Reaction R06979. No gene is listed for this step.

## Reaction sequence 10
1) Nitrate <=> Nitrite. Nitrite + Acceptor + H2O <=> Nitrate + Reduced acceptor (R00798, EC 1.7.99.-). Catalysed by assimilatory nitrate reductase catalytic subunit: SCE1572_21180, SCE1572_23375.
2) Nitrite <=> Ammonia. Ammonia + 3 NAD+ + 2 H2O <=> Nitrite + 3 NADH + 3 H+ (R00787, EC 1.7.1.15, 1.7.1.4). Catalysed by nitrite reductase (NADH) large subunit: SCE1572_49290; nitrite reductase (NADH) small subunit: SCE1572_49285; nitrite reductase [NAD(P)H] large subunit: SCE1572_21175. Alternatively: Ammonia + 3 NADP+ + 2 H2O <=> Nitrite + 3 NADPH + 3 H+ (R00789, EC 1.7.1.4). Catalysed by nitrite reductase [NAD(P)H] large subunit: SCE1572_21175.

## Further reactions
* Acetyl-CoA <=> Malonyl-CoA. ATP + Acetyl-CoA + HCO3- <=> ADP + Orthophosphate + Malonyl-CoA (R00742, EC 6.4.1.2). Catalysed by acetyl-CoA carboxylase, biotin carboxylase subunit: SCE1572_23555; acetyl-CoA carboxylase carboxyl transferase subunit alpha: SCE1572_44025; acetyl-CoA carboxylase carboxyl transferase subunit beta: SCE1572_34375; acetyl-CoA carboxylase biotin carboxyl carrier protein: SCE1572_22280, SCE1572_23560.
* 3-Hydroxypropionyl-CoA <=> Propenoyl-CoA. 3-Hydroxypropionyl-CoA <=> Propenoyl-CoA + H2O (R03045, EC 4.2.1.17). Catalysed by 3-hydroxyacyl-CoA dehydrogenase / enoyl-CoA hydratase / 3-hydroxybutyryl-CoA epimerase: fadJ (SCE1572_00280).
* Crotonoyl-CoA <=> (S)-3-Hydroxybutanoyl-CoA. (S)-3-Hydroxybutanoyl-CoA <=> Crotonoyl-CoA + H2O (R03026, EC 4.2.1.17). Catalysed by 3-hydroxyacyl-CoA dehydrogenase / enoyl-CoA hydratase / 3-hydroxybutyryl-CoA epimerase: fadJ.
* (S)-3-Hydroxybutanoyl-CoA <=> Acetoacetyl-CoA. (S)-3-Hydroxybutanoyl-CoA + NAD+ <=> Acetoacetyl-CoA + NADH + H+ (R01975, EC 1.1.1.35). Catalysed by 3-hydroxyacyl-CoA dehydrogenase / enoyl-CoA hydratase / 3-hydroxybutyryl-CoA epimerase: fadJ; 3-hydroxyacyl-CoA dehydrogenase: SCE1572_43695.
* 2-Hydroxymuconate <=> gamma-Oxalocrotonate (R03966, EC 5.3.2.6). Catalysed by 4-oxalocrotonate tautomerase: SCE1572_20215.
* 2-Hydroxy-5-methyl-cis,cis-muconate <=> 2-Oxo-5-methyl-cis-muconate (R05389, EC 5.3.2.6). Catalysed by 4-oxalocrotonate tautomerase: SCE1572_20215.
* 5-Aminopentanoate <=> 5-Oxopentanoate. 5-Aminopentanoate + 2-Oxoglutarate <=> 5-Oxopentanoate + L-Glutamate (R02274, EC 2.6.1.48). Catalysed by 4-aminobutyrate aminotransferase / (S)-3-amino-2-methylpropionate transaminase / 5-aminovalerate transaminase: SCE1572_46565.
* 5-Oxopentanoate <=> Glutarate. 5-Oxopentanoate + NAD+ + H2O <=> Glutarate + NADH + H+ (R02401, EC 1.2.1.20). Catalysed by succinate-semialdehyde dehydrogenase / glutarate-semialdehyde dehydrogenase: SCE1572_35510.
* Glutaryl-CoA <=> Crotonoyl-CoA. Glutaryl-CoA + Electron-transferring flavoprotein <=> Crotonoyl-CoA + Reduced electron-transferring flavoprotein + CO2 (R02488, EC 1.3.8.6). Catalysed by glutaryl-CoA dehydrogenase: SCE1572_12130.
* 2-Hydroxy-6-ketononatrienedioate <=> 2-Hydroxy-2,4-pentadienoate. 2-Hydroxy-6-ketononatrienedioate + H2O <=> 2-Hydroxy-2,4-pentadienoate + Fumarate (R06789, EC 3.7.1.14). Catalysed by 2-hydroxy-6-oxonona-2,4-dienedioate hydrolase: SCE1572_28500.
* 5-Carboxy-2-pentenoyl-CoA <=> (3S)-3-Hydroxyadipyl-CoA. 5-Carboxy-2-pentenoyl-CoA + H2O <=> (3S)-3-Hydroxyadipyl-CoA (R06942, EC 4.2.1.17). Catalysed by 3-hydroxyacyl-CoA dehydrogenase / enoyl-CoA hydratase / 3-hydroxybutyryl-CoA epimerase: fadJ.
* (3S)-3-Hydroxyadipyl-CoA <=> 3-Oxoadipyl-CoA. (3S)-3-Hydroxyadipyl-CoA + NAD+ <=> 3-Oxoadipyl-CoA + NADH + H+ (R06941, EC 1.1.1.157, 1.1.1.35). Catalysed by 3-hydroxybutyryl-CoA dehydrogenase: SCE1572_02160, SCE1572_45390; 3-hydroxyacyl-CoA dehydrogenase / enoyl-CoA hydratase / 3-hydroxybutyryl-CoA epimerase: fadJ.
* 3-Oxoadipyl-CoA <=> Succinyl-CoA. Succinyl-CoA + Acetyl-CoA <=> CoA + 3-Oxoadipyl-CoA (R00829, EC 2.3.1.16). Catalysed by acetyl-CoA acyltransferase: fadI, SCE1572_43690.
* Acetate <=> Acetyl-CoA. ATP + Acetate + CoA <=> AMP + Diphosphate + Acetyl-CoA (R00235, EC 6.2.1.1). Catalysed by acetyl-CoA synthetase: SCE1572_36850, SCE1572_45555.
* 10-Formyltetrahydrofolate <=> 5,10-Methenyltetrahydrofolate. 5,10-Methenyltetrahydrofolate + H2O <=> 10-Formyltetrahydrofolate + H+ (R01655, EC 3.5.4.9). Catalysed by methylenetetrahydrofolate dehydrogenase (NADP+) / methenyltetrahydrofolate cyclohydrolase: SCE1572_22350, SCE1572_24400.
* 5,10-Methenyltetrahydrofolate <=> 5,10-Methylenetetrahydrofolate. 5,10-Methylenetetrahydrofolate + NADP+ <=> 5,10-Methenyltetrahydrofolate + NADPH (R01220, EC 1.5.1.5). Catalysed by methylenetetrahydrofolate dehydrogenase (NADP+) / methenyltetrahydrofolate cyclohydrolase: SCE1572_22350, SCE1572_24400.
* 5,10-Methylenetetrahydrofolate <=> 5-Methyltetrahydrofolate. 5-Methyltetrahydrofolate + NAD+ <=> 5,10-Methylenetetrahydrofolate + NADH + H+ (R07168, EC 1.5.1.54). Catalysed by methylenetetrahydrofolate reductase (NADH): SCE1572_51140; methionine synthase / methylenetetrahydrofolate reductase (NADH): SCE1572_46515.
* (2R)-3-Sulfolactate <=> 3-Sulfopyruvate. (2R)-3-Sulfolactate + NAD+ <=> 3-Sulfopyruvate + NADH + H+ (R07136, EC 1.1.1.37). Catalysed by malate dehydrogenase: SCE1572_07600.
* 3-Sulfopyruvate <=> Sulfoacetaldehyde. 3-Sulfopyruvate <=> Sulfoacetaldehyde + CO2 (R05774, EC 4.1.1.79). Catalysed by sulfopyruvate decarboxylase subunit alpha: SCE1572_42555; sulfopyruvate decarboxylase subunit beta: SCE1572_42560.
* 3-Dehydro-L-gulonate 6-phosphate <=> L-Xylulose 5-phosphate. 3-Dehydro-L-gulonate 6-phosphate + H+ <=> L-Xylulose 5-phosphate + CO2 (R07125, EC 4.1.1.85). Catalysed by 3-dehydro-L-gulonate-6-phosphate decarboxylase: SCE1572_41400.
* L-Ribulose 5-phosphate <=> D-Xylulose 5-phosphate (R05850, EC 5.1.3.4). Catalysed by L-ribulose-5-phosphate 4-epimerase: sgaE (SCE1572_12000).
* 3-Oxopropanoate <=> Acetyl-CoA. 3-Oxopropanoate + CoA + NAD+ <=> Acetyl-CoA + CO2 + NADH + H+ (R00705, EC 1.2.1.18, 1.2.1.27). Catalysed by malonate-semialdehyde dehydrogenase (acetylating) / methylmalonate-semialdehyde dehydrogenase: SCE1572_24545, SCE1572_37920.
* 3-Oxopropanoate <=> Acetyl-CoA. 3-Oxopropanoate + CoA + NADP+ <=> Acetyl-CoA + CO2 + NADPH + H+ (R00706, EC 1.2.1.18). Catalysed by malonate-semialdehyde dehydrogenase (acetylating) / methylmalonate-semialdehyde dehydrogenase: SCE1572_24545, SCE1572_37920.
* D-Fructose 6-phosphate <=> D-Fructose 1,6-bisphosphate. ATP + D-Fructose 6-phosphate <=> ADP + D-Fructose 1,6-bisphosphate (R00756, EC 2.7.1.11). Catalysed by 6-phosphofructokinase 1: SCE1572_13120; ATP-dependent phosphofructokinase / diphosphate-dependent phosphofructokinase: SCE1572_34905.
* Sulfate <=> Adenylyl sulfate. ATP + Sulfate <=> Diphosphate + Adenylyl sulfate (R00529, EC 2.7.7.4). Catalysed by 3'-phosphoadenosine 5'-phosphosulfate synthase: SCE1572_34170.
* Adenylyl sulfate <=> 3'-Phosphoadenylyl sulfate. ATP + Adenylyl sulfate <=> ADP + 3'-Phosphoadenylyl sulfate (R00509, EC 2.7.1.25). Catalysed by adenylylsulfate kinase: SCE1572_35725; 3'-phosphoadenosine 5'-phosphosulfate synthase: SCE1572_34170.
* 3'-Phosphoadenylyl sulfate <=> Sulfite. Thioredoxin + 3'-Phosphoadenylyl sulfate <=> Thioredoxin disulfide + Sulfite + Adenosine 3',5'-bisphosphate (R02021, EC 1.8.4.8). Catalysed by phosphoadenosine phosphosulfate reductase: SCE1572_48405.
* Sulfite <=> Hydrogen sulfide. Hydrogen sulfide + 3 NADP+ + 3 H2O <=> Sulfite + 3 NADPH + 3 H+ (R00858, EC 1.8.1.2). Catalysed by sulfite reductase (NADPH) hemoprotein beta-component: SCE1572_43930.
* Catechol <=> cis,cis-Muconate. Catechol + Oxygen <=> cis,cis-Muconate (R00817, EC 1.13.11.1). Catalysed by catechol 1,2-dioxygenase: SCE1572_31435.
* Nitrite <=> Ammonia. Ammonia + 2 H2O + 6 Ferricytochrome c <=> Nitrite + 6 Ferrocytochrome c + 6 H+ (R05712, EC 1.7.2.2). Catalysed by nitrite reductase (cytochrome c-552): SCE1572_09510; cytochrome c nitrite reductase small subunit: SCE1572_09515.
* Thiosulfate <=> Tetrathionate. 2 Thiosulfate + 2 Ferricytochrome c <=> Tetrathionate + 2 Ferrocytochrome c (R00029, EC 1.8.2.2). Catalysed by thiosulfate dehydrogenase: SCE1572_30735.
* (Z)-But-2-ene-1,2,3-tricarboxylate <=> (2S,3R)-3-Hydroxybutane-1,2,3-tricarboxylate. (2S,3R)-3-Hydroxybutane-1,2,3-tricarboxylate <=> (Z)-But-2-ene-1,2,3-tricarboxylate + H2O (R04425, EC 4.2.1.99). Catalysed by aconitate hydratase A / 2-methylisocitrate dehydratase: SCE1572_47380.
* Nitric oxide <=> Nitrous oxide. 2 Nitric oxide + 2 Ferrocytochrome c + 2 H+ <=> Nitrous oxide + 2 Ferricytochrome c + H2O (R00294, EC 1.7.2.5). Catalysed by nitric oxide reductase subunit B: SCE1572_08535, SCE1572_20065.
* Acetaldehyde <=> Acetate. Acetaldehyde + NAD+ + H2O <=> Acetate + NADH + H+ (R00710, EC 1.2.1.3). Catalysed by aldehyde dehydrogenase (NAD+): SCE1572_30430.
* Glycolate <=> Glyoxylate. Glycolate + Oxygen <=> Glyoxylate + Hydrogen peroxide (R00475, EC 1.1.3.15). Catalysed by glycolate dehydrogenase FAD-linked subunit: SCE1572_05690, SCE1572_30845.
* Glycolate <=> Glyoxylate. Glycolate + Acceptor <=> Glyoxylate + Reduced acceptor (R00476, EC 1.1.99.14). Catalysed by glycolate dehydrogenase FAD-linked subunit: SCE1572_05690, SCE1572_30845.
* Succinate + 2-Hydroxy-2,4-pentadienoate <=> 2-Hydroxy-6-oxonona-2,4-diene-1,9-dioate. 2-Hydroxy-2,4-pentadienoate + Succinate <=> 2-Hydroxy-6-oxonona-2,4-diene-1,9-dioate + H2O (R02603, EC 3.7.1.14). Catalysed by 2-hydroxy-6-oxonona-2,4-dienedioate hydrolase: SCE1572_28500.
* Fumarate + Acetoacetate <=> 4-Fumarylacetoacetate. Acetoacetate + Fumarate <=> 4-Fumarylacetoacetate + H2O (R01364, EC 3.7.1.2). Catalysed by fumarylacetoacetate (FAA) hydrolase: SCE1572_19475, SCE1572_35525.
* (S)-Malate <=> Glyoxylate. (S)-Malate + CoA <=> Acetyl-CoA + H2O + Glyoxylate (R00472, EC 2.3.3.9). Catalysed by malate synthase: SCE1572_50075.
* Pyruvate <=> Phosphoenolpyruvate. ATP + Pyruvate <=> ADP + Phosphoenolpyruvate (R00200, EC 2.7.1.40). Catalysed by pyruvate kinase: SCE1572_27665, SCE1572_31730.
* Phosphoenolpyruvate <=> 3-Phosphonopyruvate (R00661, EC 5.4.2.9). Catalysed by phosphoenolpyruvate phosphomutase: SCE1572_42550.
* Phosphonoacetaldehyde <=> Phosphonoacetate. Phosphonoacetaldehyde + NAD+ + H2O <=> Phosphonoacetate + NADH + H+ (R04251, EC 1.2.1.-). Catalysed by phosphonoacetaldehyde dehydrogenase: SCE1572_15270.
* Phosphonoacetate <=> Acetate. Phosphonoacetate + H2O <=> Acetate + Orthophosphate (R00318, EC 3.11.1.2). Catalysed by phosphonoacetate hydrolase: SCE1572_15275.
* Pyruvate <=> Acetyl-CoA. Pyruvate + CoA + NAD+ <=> Acetyl-CoA + CO2 + NADH + H+ (R00209, EC 1.2.1.104). Catalysed by pyruvate dehydrogenase E1 component subunit alpha: SCE1572_10010, SCE1572_22850, SCE1572_36815, SCE1572_45980; pyruvate dehydrogenase E1 component subunit beta: SCE1572_10005, SCE1572_22855, SCE1572_36835; dihydrolipoyl dehydrogenase: SCE1572_45975; pyruvate dehydrogenase E2 component (dihydrolipoyllysine-residue acetyltransferase): SCE1572_10000, SCE1572_22860, SCE1572_36840.
* Succinate semialdehyde <=> Succinate. Succinate semialdehyde + NAD+ + H2O <=> Succinate + NADH + H+ (R00713, EC 1.2.1.16). Catalysed by succinate-semialdehyde dehydrogenase / glutarate-semialdehyde dehydrogenase: SCE1572_35510.
* Succinate semialdehyde <=> Succinate. Succinate semialdehyde + NADP+ + H2O <=> Succinate + NADPH + H+ (R00714, EC 1.2.1.16, 1.2.1.79). Catalysed by succinate-semialdehyde dehydrogenase / glutarate-semialdehyde dehydrogenase: SCE1572_35510.
* (S)-3-Hydroxybutanoyl-CoA <=> Acetoacetyl-CoA. (S)-3-Hydroxybutanoyl-CoA + NADP+ <=> Acetoacetyl-CoA + NADPH + H+ (R01976, EC 1.1.1.157). Catalysed by 3-hydroxybutyryl-CoA dehydrogenase: SCE1572_02160, SCE1572_45390.
* 4-Methylcatechol <=> 3-Methyl-cis,cis-hexadienedioate. 4-Methylcatechol + Oxygen <=> 3-Methyl-cis,cis-hexadienedioate (R05299, EC 1.13.11.1). Catalysed by catechol 1,2-dioxygenase: SCE1572_31435.
* Oxaloacetate <=> Phosphoenolpyruvate. GTP + Oxaloacetate <=> GDP + Phosphoenolpyruvate + CO2 (R00431, EC 4.1.1.32). Catalysed by phosphoenolpyruvate carboxykinase (GTP): SCE1572_18270, SCE1572_25460.
* Oxaloacetate <=> Phosphoenolpyruvate. ITP + Oxaloacetate <=> IDP + Phosphoenolpyruvate + CO2 (R00726, EC 4.1.1.32). Catalysed by phosphoenolpyruvate carboxykinase (GTP): SCE1572_18270, SCE1572_25460.
* L-Glutamate <=> L-Glutamine. 2 L-Glutamate + 2 Oxidized ferredoxin <=> L-Glutamine + 2-Oxoglutarate + 2 Reduced ferredoxin + 2 H+ (R00021, EC 1.4.7.1). Catalysed by glutamate synthase (ferredoxin): SCE1572_30760.
* L-Glutamate <=> L-Glutamine. 2 L-Glutamate + NADP+ <=> L-Glutamine + 2-Oxoglutarate + NADPH + H+ (R00114, EC 1.4.1.13). Catalysed by glutamate synthase (NADPH) small chain: gltD.
* L-Glutamate <=> 2-Oxoglutarate. L-Glutamate + NAD+ + H2O <=> 2-Oxoglutarate + Ammonia + NADH + H+ (R00243, EC 1.4.1.3). Catalysed by glutamate dehydrogenase (NAD(P)+): SCE1572_26015, SCE1572_37310.
* 2-Oxoglutarate <=> Succinyl-CoA. 2-Oxoglutarate + CoA + NAD+ <=> Succinyl-CoA + CO2 + NADH + H+ (R08549, EC 1.2.1.105). Catalysed by 2-oxoglutarate dehydrogenase E1 component: SCE1572_33890; dihydrolipoyl dehydrogenase: SCE1572_45975; 2-oxoglutarate dehydrogenase E2 component (dihydrolipoamide succinyltransferase): SCE1572_39080.
* 4-Aminobutanoate <=> Succinate semialdehyde. 4-Aminobutanoate + 2-Oxoglutarate <=> Succinate semialdehyde + L-Glutamate (R01648, EC 2.6.1.19). Catalysed by 4-aminobutyrate aminotransferase / (S)-3-amino-2-methylpropionate transaminase / 5-aminovalerate transaminase: SCE1572_46565; 4-aminobutyrate aminotransferase / (S)-3-amino-2-methylpropionate transaminase: SCE1572_51845, SCE1572_51880.
* L-Glutamate <=> L-Glutamyl-tRNA(Glu). tRNA(Glu) + L-Glutamate + ATP <=> L-Glutamyl-tRNA(Glu) + Diphosphate + AMP (R05578, EC 6.1.1.17). Catalysed by glutamyl-tRNA synthetase: SCE1572_03990.
* L-Glutamyl-tRNA(Glu) <=> (S)-4-Amino-5-oxopentanoate. L-Glutamyl-tRNA(Glu) + NADPH + H+ <=> (S)-4-Amino-5-oxopentanoate + tRNA(Glu) + NADP+ (R04109, EC 1.2.1.70). Catalysed by glutamyl-tRNA reductase: SCE1572_10320.
* (S)-4-Amino-5-oxopentanoate <=> 5-Aminolevulinate. 5-Aminolevulinate <=> (S)-4-Amino-5-oxopentanoate (R02272, EC 5.4.3.8). Catalysed by glutamate-1-semialdehyde 2,1-aminomutase: SCE1572_51770.
* 5-Aminolevulinate <=> Porphobilinogen. 2 5-Aminolevulinate <=> Porphobilinogen + 2 H2O (R00036, EC 4.2.1.24). Catalysed by porphobilinogen synthase: SCE1572_00075.
* Porphobilinogen <=> Hydroxymethylbilane. 4 Porphobilinogen + H2O <=> Hydroxymethylbilane + 4 Ammonia (R00084, EC 2.5.1.61). Catalysed by hydroxymethylbilane synthase: hemC (SCE1572_10325).
* Hydroxymethylbilane <=> Uroporphyrinogen III. Hydroxymethylbilane <=> Uroporphyrinogen III + H2O (R03165, EC 4.2.1.75). Catalysed by uroporphyrinogen-III synthase: SCE1572_38165; uroporphyrinogen III methyltransferase / synthase: SCE1572_00065.
* Uroporphyrinogen III <=> Precorrin 2. 2 S-Adenosyl-L-methionine + Uroporphyrinogen III <=> 2 S-Adenosyl-L-homocysteine + Precorrin 2 (R03194, EC 2.1.1.107). Catalysed by uroporphyrinogen III methyltransferase / synthase: SCE1572_00065.
* Isocitrate <=> Glyoxylate. Isocitrate <=> Succinate + Glyoxylate (R00479, EC 4.1.3.1). Catalysed by isocitrate/methylisocitrate lyase: SCE1572_50080.

This pathway is Microbial metabolism in diverse environments - Sorangium cellulosum So0157-2.
KEGG pathway scu01120
Class: Pathway map
